Reactions with no subsystem in Bacillus cereus NC7401 (part 5 of 5)
Subsystem of Path2Models BMID000000140263, a genome-scale metabolic model of Bacillus cereus NC7401. It holds 704 reactions and 571 genes.

555. MNXR61767_i, EC 3.4.19.3, 3.4.19.6
   H2O + a 5-oxoprolyl-peptide <=> a peptide + 5-oxo-L-prolinate  (intracellular)
   Genes: MetaCyc_GJ71_3026_MONOMER

556. MNXR61805_i, EC 3.4.24.3, 3.4.24.7
   a peptide <=> a collagen  (intracellular)
   Genes: MetaCyc_GJ71_617_MONOMER or MetaCyc_GJ71_3434_MONOMER

557. MNXR61809_i, EC 3.4.24.57
   H2O + a O-sialoglycoprotein <=> a peptide  (intracellular)
   Genes: MetaCyc_GJ71_306_MONOMER

558. MNXR61807_i, EC 3.4.24.-, 3.4.24.55, 3.4.24.76, 3.4.24.77
   H2O + protein polypeptide chain <=> a peptide  (intracellular)
   Genes: MetaCyc_GJ71_2013_MONOMER

559. MNXR61783_i, EC 3.4.21.83, 3.4.24.16, 3.4.24.70
   oligopeptide <=> a peptide  (intracellular)
   Genes: MetaCyc_GJ71_2013_MONOMER

560. MNXR63920_i, EC 2.4.1.129
   H(+) + a peptidoglycan dimer (meso-diaminopimelate containing) + Undecaprenyl diphosphate <=> 2 N-acetylmuramoyl-L-alanyl-D-glutamyl-meso-2,6-diaminopimelyl-D-alanyl-D-alanine-diphosphoundecaprenyl-N-acetylglucosamine  (intracellular)
   Genes: MetaCyc_GJ71_3854_MONOMER

561. Itaconate:CoA ligase (GDP-forming), EC 6.2.1.4
   H(+) + CoA + itaconate(2-) + GTP <=> itaconyl-CoA(5-) + GDP(2-) + phosphate  (intracellular)
   Genes: MetaCyc_GJ71_3771_MONOMER or MetaCyc_GJ71_3772_MONOMER

562. MNXR63988_i, EC 1.17.4.-
   H2O + dGDP + an oxidized NrdH glutaredoxin-like protein <=> GDP(2-) + a reduced NrdH glutaredoxin-like protein  (intracellular)

563. MNXR62119_i, EC 1.17.4.-
   CDP + an oxidized NrdH glutaredoxin-like protein <=> H2O + dCDP + a reduced NrdH glutaredoxin-like protein  (intracellular)

564. MNXR63986_i, EC 1.17.4.-
   UDP + a reduced NrdH glutaredoxin-like protein <=> H2O + dUDP + an oxidized NrdH glutaredoxin-like protein  (intracellular)

565. MNXR63987_i, EC 1.17.4.-
   H2O + dADP + an oxidized NrdH glutaredoxin-like protein <=> ADP + a reduced NrdH glutaredoxin-like protein  (intracellular)

566. MNXR55552_i, EC 2.7.6.5
   H(+) + guanosine 3',5'-bis(diphosphate) + AMP <=> ATP + GDP(2-)  (intracellular)
   Genes: MetaCyc_GJ71_4425_MONOMER

567. MNXR55407_i, EC 1.14.14.5
   H(+) + butanal + H2O + flavin mononucleotide + HSO(3)(-) <=> FMNH2 + dioxygen + butane-1-sulfonate  (intracellular)
   Genes: MetaCyc_GJ71_2882_MONOMER

568. MNXR55404_i, EC 1.14.14.5
   H(+) + H2O + glycolaldehyde + flavin mononucleotide + HSO(3)(-) <=> 2-hydroxyethane-1-sulfonate + FMNH2 + dioxygen  (intracellular)
   Genes: MetaCyc_GJ71_2882_MONOMER

569. RXN-13907
   L-phenylalanine + 10-formyltetrahydrofolate(2-) + dioxygen <=> L-tyrosine zwitterion + 10-formyltetrahydrofolate-4a-carbinolamine: C20H21N7O8  (intracellular)
   Genes: MetaCyc_GJ71_4376_MONOMER

570. L-phenylalanine,tetrahydrobiopterin:oxygen oxidoreductase(4-hydroxylating), EC 1.14.16.1
   5,6,7,8-tetrahydrobiopterin + dioxygen + L-phenylalanine <=> 4a-hydroxytetrahydrobiopterin + L-tyrosine zwitterion  (intracellular)
   Genes: MetaCyc_GJ71_4376_MONOMER

571. RXN-13908
   10-formyltetrahydrofolate-4a-carbinolamine: C20H21N7O8 <=> q-10-formyldihydrofolate: C20H19N7O7 + H2O  (intracellular)
   Genes: MetaCyc_GJ71_4377_MONOMER

572. superoxide:superoxide oxidoreductase, EC 1.15.1.1
   2 H(+) + 2 superoxide <=> hydrogen peroxide + dioxygen  (intracellular)
   Genes: MetaCyc_GJ71_1555_MONOMER or MetaCyc_GJ71_4295_MONOMER or MetaCyc_GJ71_4937_MONOMER or MetaCyc_GJ71_5506_MONOMER

573. MNXR22215_i
   2 Fe(2+) + 2 dioxygen <=> 2 Fe(3+) + 2 superoxide  (intracellular)

574. MNXR62621_i
   H(+) + Fe(2+) + hydrogen peroxide <=> Fe(3+) + H2O + hydroxyl  (intracellular)

575. MNXR62372_i
   H(+) + 8-oxo-dGTP <=> dGTP(3-) + hydroxyl  (intracellular)

576. MNXR62371_i
   H(+) + 8-oxo-GTP <=> GTP + hydroxyl  (intracellular)

577. MNXR19333_i, EC 1.13.12.16
   nitroethane + dioxygen <=> nitrite + acetaldehyde + MNXM9214_i  (intracellular)
   Genes: MetaCyc_GJ71_1451_MONOMER

578. MNXR63891_i, EC 4.1.2.5
   2-amino-3-hydroxybutanoic acid <=> glycine + acetaldehyde  (intracellular)
   Genes: MetaCyc_GJ71_5381_MONOMER

579. MNXR1047_i, EC 1.11.1.6
   2 H2O + acetaldehyde <=> hydrogen peroxide + ethanol  (intracellular)
   Genes: MetaCyc_GJ71_1238_MONOMER or MetaCyc_GJ71_2968_MONOMER or MetaCyc_GJ71_3091_MONOMER

580. MNXR23435_i, EC 3.1.3.1
   ethanol + phosphate <=> ethyl phosphate(2-) + H2O  (intracellular)
   Genes: MetaCyc_GJ71_2949_MONOMER or MetaCyc_GJ71_4366_MONOMER

581. MNXR22261_i, EC 1.4.3.19
   H(+) + 2-iminoacetate + hydrogen peroxide <=> glycine + dioxygen  (intracellular)
   Genes: MetaCyc_GJ71_815_MONOMER or MetaCyc_GJ71_2804_MONOMER

582. MNXR37809_i, EC 1.13.11.11, 1.13.11.52
   2 H(+) + dioxygen + L-tryptophan zwitterion <=> N-formylkynurenine  (intracellular)
   Genes: MetaCyc_GJ71_2723_MONOMER

583. MNXR9881_i, EC 3.6.1.5
   2 H2O + CTP(3-) <=> H(+) + 2 H(+) + CMP + 2 phosphate  (intracellular)

584. UDP-N-acetyl-D-mannosamine:N-acetyl-beta-D-glucosaminyldiphosphoundecaprenol beta-1,4-N-acetylmannosaminyltransferase, EC 2.4.1.187
   H(+) + UDP + N-acetyl-beta-D-mannosaminyl-(1->4)-N-acetyl-D-glucosaminyl undecaprenyl diphosphate <=> N-acetyl-D-glucosaminyldiphospho-ditrans,octacis-undecaprenol + UDP-N-acetyl-alpha-D-mannosamine  (intracellular)
   Genes: MetaCyc_GJ71_2834_MONOMER

585. MNXR57541_i, EC 2.1.1.221
   H(+) + S-adenosyl-L-homocysteine + N1-methylguanine9 in tRNA <=> guanine9 in tRNA + S-adenosyl-L-methionine  (intracellular)
   Genes: MetaCyc_GJ71_3777_MONOMER

586. R09093
   (6R)-5,10-methylenetetrahydrofolate + H2O <=> formaldehyde + (6S)-5,6,7,8-tetrahydrofolate  (intracellular)

587. methanol:hydrogen-peroxide oxidoreductase, EC 1.11.1.21, 1.11.1.6, 1.11.1.7
   2 H2O + formaldehyde <=> methanol + hydrogen peroxide  (intracellular)
   Genes: BCN_1131 or BCN_2861 or BCN_2984

588. MNXR21002_i, EC 3.1.1.1
   H(+) + methanol + indole-3-acetate <=> methyl indole-3-acetate + H2O  (intracellular)
   Genes: MetaCyc_GJ71_3566_MONOMER or MetaCyc_GJ71_5162_MONOMER

589. MNXR24752_i, EC 3.1.1.1
   H(+) + methanol + salicylate <=> methyl salicylate + H2O  (intracellular)
   Genes: MetaCyc_GJ71_3566_MONOMER or MetaCyc_GJ71_5162_MONOMER

590. MNXR62209_i, EC 3.1.1.1
   H2O + methyl (-)-jasmonate <=> H(+) + methanol + jasmonate  (intracellular)
   Genes: MetaCyc_GJ71_3566_MONOMER or MetaCyc_GJ71_5162_MONOMER

591. MNXR63976_i, EC 3.2.1.86
   H2O + methyl β-D-glucoside 6-phosphate <=> methanol + beta-D-glucose 6-phosphate(2-)  (intracellular)
   Genes: MetaCyc_GJ71_5259_MONOMER

592. MNXR19759_i, EC 3.2.1.26
   beta-D-fructofuranose + beta-D-glucose 6-phosphate(2-) <=> sucrose 6(F)-phosphate(2-) + H2O  (intracellular)
   Genes: MetaCyc_GJ71_845_MONOMER

593. MNXR24841_i, EC 3.2.1.93
   H2O + alpha,alpha-trehalose 6-phosphate(2-) <=> beta-D-glucose + beta-D-glucose 6-phosphate(2-)  (intracellular)
   Genes: MetaCyc_GJ71_694_MONOMER

594. MNXR61839_i, EC 3.2.1.86
   H2O + 6-phosphonato-beta-D-glucosyl-(1->4)-D-glucose(2-) <=> beta-D-glucose + beta-D-glucose 6-phosphate(2-)  (intracellular)
   Genes: MetaCyc_GJ71_5259_MONOMER

595. MNXR62026_i, EC 2.1.2.9
   (6S)-5,6,7,8-tetrahydrofolate + N-formylmethionyl-tRNA(fMet) <=> 10-formyltetrahydrofolate(2-) + L-methionyl-tRNA(fMet)  (intracellular)
   Genes: MetaCyc_GJ71_3802_MONOMER or MetaCyc_GJ71_5153_MONOMER

596. MNXR23192_i
   H(+) + HSO(3)(-) <=> HSO(3)(-)  (intracellular)

597. MNXR22554_i, EC 3.5.3.1
   H(+) + urea + L-canaline <=> L-canavanine + H2O  (intracellular)
   Genes: MetaCyc_GJ71_190_MONOMER

598. MNXR37108_i, EC 6.3.2.17
   a tetrahydrofolate-glutamate + ATP + L-glutamate <=> a tetrahydrofolate-glutamate + ADP + phosphate  (intracellular)
   Genes: MetaCyc_GJ71_4473_MONOMER

599. MNXR61999_i, EC 1.1.2.3
   (S)-lactate + 2 ferricytochrome c <=> 2 a reduced c-type cytochrome + pyruvate  (intracellular)
   Genes: MetaCyc_GJ71_1948_MONOMER or MetaCyc_GJ71_4898_MONOMER or MetaCyc_GJ71_5028_MONOMER

600. MNXR22557_i
   pyruvate + hydroxylamine <=> H2O + pyruvate oxime  (intracellular)

601. MNXR22800_i
   2 a biotinylated [BCCP monomer] <=> a biotinylated [BCCP dimer]  (intracellular)

602. MNXR24137_i, EC 3.2.2.27
   uracil + an AP(apurinic or apyrimidinic) site created by glycosylic bond cleavage <=> a DNA with uracil  (intracellular)
   Genes: MetaCyc_GJ71_1620_MONOMER or MetaCyc_GJ71_5461_MONOMER

603. MNXR21687_i, EC 2.4.2.1
   5'-deoxy-5'-fluoroadenosine + phosphate <=> 5-fluoro-5-deoxy-D-ribose-1-phosphate + adenine  (intracellular)
   Genes: MetaCyc_GJ71_1550_MONOMER or MetaCyc_GJ71_4109_MONOMER

604. MNXR21667_i, EC 2.4.2.1
   5'-chloro-5'-deoxyadenosine + phosphate <=> 5-chloro-5-deoxyribose 1-phosphate + adenine  (intracellular)
   Genes: MetaCyc_GJ71_1550_MONOMER or MetaCyc_GJ71_4109_MONOMER

605. MNXR24028_i, EC 1.20.4.1
   H2O + arsenite(1-) + an oxidized glutaredoxin <=> a reduced glutaredoxin + arsenate(2-)  (intracellular)
   Genes: MetaCyc_GJ71_3126_MONOMER

606. MNXR37677_i, EC 2.4.2.1
   purine ribonucleoside + arsenate(2-) <=> ribose-1-arsenate + purine nucleobase  (intracellular)
   Genes: MetaCyc_GJ71_1550_MONOMER or MetaCyc_GJ71_4109_MONOMER

607. RXN-14029
   a purine 2'-deoxyribonucleoside: + phosphate <=> purine nucleobase + 2-deoxy-alpha-D-ribose 1-phosphate(2-)  (intracellular)
   Genes: MetaCyc_GJ71_1550_MONOMER or MetaCyc_GJ71_4109_MONOMER

608. MNXR37237_i, EC 2.4.2.1
   purine ribonucleoside + phosphate <=> alpha-D-ribose 1-phosphate(2-) + purine nucleobase  (intracellular)
   Genes: MetaCyc_GJ71_1550_MONOMER or MetaCyc_GJ71_4109_MONOMER

609. MNXR62083_i, EC 2.4.2.2
   H(+) + pyrimidine nucleoside + phosphate <=> alpha-D-ribose 1-phosphate(2-) + pyrimidine nucleobase  (intracellular)
   Genes: MetaCyc_GJ71_1924_MONOMER or MetaCyc_GJ71_4108_MONOMER

610. MNXR62752_i, EC 2.3.1.200
   a [lipoyl-carrier protein] N6-lipoyl-L-lysine + glycine cleavage system lipoyl carrier <=> a [glycine-cleavage complex H protein] N6-lipoyl-L-lysine + lipoylprotein  (intracellular)

611. citrate hydroxymutase, EC 4.2.1.3
   isocitrate(3-) <=> citrate  (intracellular)
   Genes: BCN_3424

612. 3-isopropylmalate dehydratase, EC 4.2.1.33
   (2S)-2-isopropylmalate(2-) <=> (2R,3S)-3-isopropylmalate(2-)  (intracellular)
   Genes: BCN_1380 or BCN_1381 or MetaCyc_GJ71_1488_MONOMER or MetaCyc_GJ71_1489_MONOMER

613. MNXR62706_i
   5-dehydro-4-deoxy-D-glucuronate <=> 4-deoxy-β-L-threo-hex-4-enopyranuronose  (intracellular)

614. MNXR62754_i
   4-deoxy-β-L-threo-hex-4-enopyranuronose <=> an oligosaccharides with 4-deoxy-α-D-gluc-4-enuronosyl end  (intracellular)

615. MNXR62753_i, EC 4.2.2.3
   alginate <=> an oligosaccharides with 4-deoxy-α-D-gluc-4-enuronosyl end  (intracellular)
   Genes: MetaCyc_GJ71_3387_MONOMER

616. MNXR63871_i
   ADP + single-stranded DNA + phosphate <=> a supercoiled duplex DNA + ATP  (intracellular)
   Genes: MetaCyc_GJ71_367_MONOMER or MetaCyc_GJ71_1038_MONOMER or MetaCyc_GJ71_1571_MONOMER or MetaCyc_GJ71_1845_MONOMER or MetaCyc_GJ71_2778_MONOMER or MetaCyc_GJ71_2782_MONOMER or MetaCyc_GJ71_3791_MONOMER or MetaCyc_GJ71_4248_MONOMER or MetaCyc_GJ71_4412_MONOMER or MetaCyc_GJ71_5305_MONOMER or MetaCyc_GJ71_5534_MONOMER

617. MNXR24494_i, EC 2.3.1.-
   a (R)-3-hydroxyarachidoyl-[acp] <=> a trans-eicos-2-enoyl-[acp] + H2O  (intracellular)

618. MNXR62778_i
   H(+) + H2O + N-methylmyosmine <=> H(+) + pseudooxynicotine  (intracellular)

619. MNXR24194_i, EC 5.99.1.-
   a DNA segment <=> a DNA segment in reverse orientation  (intracellular)
   Genes: MetaCyc_GJ71_4112_MONOMER

620. MNXR37417_i, EC 2.7.1.4
   H(+) + ADP + beta-D-fructofuranose 6-phosphate(2-) <=> keto-D-fructose + ATP  (intracellular)
   Genes: MetaCyc_GJ71_844_MONOMER

621. MNXR64193_i, EC 2.7.8.-
   H(+) + 6-O-(1-glycerylphosphonato)-N-acetyl-beta-D-mannosaminyl-(1->4)-N-acetyl-beta-D-glucosaminyl undecaprenyl diphosphate + CMP <=> N-acetyl-beta-D-mannosaminyl-(1->4)-N-acetyl-D-glucosaminyl undecaprenyl diphosphate + CDP-glycerol(2-)  (intracellular)

622. 1,2-diacyl-sn-glycerol-3-diphosphate phosphohydrolase, EC 3.1.3.81
   H2O + 1,2-diacyl-sn-glycerol 3-diphosphate <=> H(+) + a 1,2-diacylglycerol-3-phosphate + phosphate  (intracellular)
   Genes: MetaCyc_GJ71_1372_MONOMER or MetaCyc_GJ71_2345_MONOMER or MetaCyc_GJ71_4778_MONOMER or MetaCyc_GJ71_5026_MONOMER

623. MNXR21943_i
   H2O + (9Z,12Z)-15,16-epoxyoctadeca-9,12-dienoate <=> (9Z,12Z)-15,16-dihydroxyoctadeca-9,12-dienoate  (intracellular)
   Genes: MetaCyc_GJ71_387_MONOMER

624. MNXR23438_i
   H2O + 7H-purine <=> 2 H(+) + 8-hydroxypurine  (intracellular)

625. MNXR23439_i
   H2O + 8-hydroxypurine <=> 6,8-dihydroxypurine  (intracellular)

626. MNXR23436_i
   H2O + hypoxanthine <=> 6,8-dihydroxypurine  (intracellular)

627. MNXR63612_i
   H2O + 6,8-dihydroxypurine <=> 4 H(+) + urate  (intracellular)

628. MNXR62102_i, EC 2.5.1.17
   ATP + cob(I)yrinate a,c-diamide <=> adenosylcob(III)yrinate a,c-diamide + triphosphate(4-)  (intracellular)
   Genes: MetaCyc_GJ71_1565_MONOMER

629. MNXR22021_i, EC 3.1.1.1
   H2O + salicyl-6-hydroxy-2-cyclohexene-on-oyl <=> H(+) + salicyl alcohol + 6-hydroxy-2-cyclohexen-one-carboxylate  (intracellular)
   Genes: MetaCyc_GJ71_3566_MONOMER or MetaCyc_GJ71_5162_MONOMER

630. MNXR22022_i, EC 3.1.1.1
   H2O + benzyl-6-hydroxy-2-cyclohexene-on-oyl <=> H(+) + benzyl alcohol + 6-hydroxy-2-cyclohexen-one-carboxylate  (intracellular)
   Genes: MetaCyc_GJ71_3566_MONOMER or MetaCyc_GJ71_5162_MONOMER

631. MNXR63492_i, EC 2.4.1.-
   myo-inositol + D-galactosylononitol <=> 1D-4-O-methyl-myo-inositol + galactinol  (intracellular)
   Genes: MetaCyc_GJ71_5334_MONOMER

632. MNXR61838_i, EC 5.99.1.3
   ATP + double-stranded DNA <=> a negatively supercoiled DNA + ADP + phosphate  (intracellular)
   Genes: MetaCyc_GJ71_5_MONOMER or MetaCyc_GJ71_6_MONOMER

633. MNXR20040_i, EC 5.99.1.2
   a negatively supercoiled DNA <=> a relaxed DNA  (intracellular)
   Genes: MetaCyc_GJ71_5813_MONOMER or MetaCyc_GJ71_461_MONOMER or MetaCyc_GJ71_473_MONOMER or MetaCyc_GJ71_1931_MONOMER or MetaCyc_GJ71_3513_MONOMER or MetaCyc_GJ71_3514_MONOMER or MetaCyc_GJ71_3769_MONOMER

634. MNXR21944_i
   (12Z,15Z)-9,10-epoxyoctadeca-12,15-dienoate + H2O <=> (12Z,15Z)-9,10-dihydroxyoctadeca-12,15-dienoate  (intracellular)
   Genes: MetaCyc_GJ71_387_MONOMER

635. MNXR20037_i, EC 5.3.3.14
   a cis-Δ3-decenoyl-[acp] <=> a trans-Δ2-decenoyl-[acp]  (intracellular)

636. MNXR21945_i
   H2O + (9Z,15Z)-12,13-epoxy-octadeca-9,15-dienoate <=> (9Z,15Z)-12,13-dihydroxyoctadeca-9,15-dienoate  (intracellular)
   Genes: MetaCyc_GJ71_387_MONOMER

637. MNXR48354_i, EC 5.4.99.12
   a tRNA pseudouridine38-40 <=> a tRNA uridine38-40  (intracellular)
   Genes: MetaCyc_GJ71_167_MONOMER or MetaCyc_GJ71_530_MONOMER or MetaCyc_GJ71_2416_MONOMER or MetaCyc_GJ71_3745_MONOMER or MetaCyc_GJ71_4560_MONOMER

638. MNXR61477_i, EC 3.8.1.10, 3.8.1.2
   H2O + an (S)-2-haloacid <=> (R)-2-hydroxyacid + halide  (intracellular)
   Genes: MetaCyc_GJ71_387_MONOMER

639. MNXR24228_i, EC 3.5.1.28
   GlcNAc-1,6-anhMurNAc-L-Ala-γ-D-Glu-DAP-D-Ala + H2O <=> N-acetyl-β-D-glucosamine(anhydrous)-N-acetylmuramate + L-alanyl-gamma-D-glutamyl-meso-diaminopimelate-D-alanine  (intracellular)
   Genes: MetaCyc_GJ71_5826_MONOMER or MetaCyc_GJ71_976_MONOMER or MetaCyc_GJ71_1580_MONOMER or MetaCyc_GJ71_1856_MONOMER or MetaCyc_GJ71_2174_MONOMER or MetaCyc_GJ71_2789_MONOMER or MetaCyc_GJ71_3205_MONOMER or MetaCyc_GJ71_3561_MONOMER or MetaCyc_GJ71_3606_MONOMER or MetaCyc_GJ71_5292_MONOMER

640. RXN-14026
   CMP + H2O <=> cytidine + phosphate  (intracellular)
   Genes: MetaCyc_GJ71_3090_MONOMER or MetaCyc_GJ71_4123_MONOMER or MetaCyc_GJ71_5006_MONOMER

641. MNXR9565_i, EC 1.14.11.34
   H(+) + H2O + guanidine + (S)-1-pyrroline-5-carboxylate <=> H(+) + N(omega)-hydroxyarginine  (intracellular)

642. aryl-sulfate sulfohydrolase, EC 3.1.6.1
   H(+) + phenol + sulfate <=> aryl sulfate + H2O  (intracellular)
   Genes: MetaCyc_GJ71_1503_MONOMER or MetaCyc_GJ71_2908_MONOMER or MetaCyc_GJ71_3691_MONOMER or MetaCyc_GJ71_5289_MONOMER

643. MNXR9196_i, EC 5.4.99.19
   a 16S rRNA pseudouridine516 <=> a 16S rRNA uridine516  (intracellular)
   Genes: MetaCyc_GJ71_4724_MONOMER

644. MNXR24190_i, EC 6.5.1.-
   a 3' half-tRNA molecule with a hydroxyl on its 5' end <=> a ligated tRNA  (intracellular)
   Genes: MetaCyc_GJ71_2868_MONOMER or MetaCyc_GJ71_4721_MONOMER

645. MNXR20792_i
   (S)-4,5-dihydroxypentane-2,3-dione <=> (2S,4S)-2-methyl-2,4-dihydroxydihydrofuran-3-one  (intracellular)

646. MNXR20794_i
   H2O + (2S,4S)-2-methyl-2,4-dihydroxydihydrofuran-3-one <=> (2S,4S)-2-methyl-2,3,3,4-tetrahydroxytetrahydrofuran  (intracellular)

647. MNXR24096_i, EC 1.14.13.105
   H(+) + 3-isopropenyl-6-oxoheptanoate <=> 7-hydroxy-4-isopropenyl-7-methyloxepan-2-one  (intracellular)

648. MNXR21193_i, EC 4.1.99.14
   2 H(+) + (5R)-5,6-dihydro-5-(thymidin-7-yl)thymidine (in DNA) <=> thymidylyl-(3'-5')-thymidylate (in DNA)  (intracellular)
   Genes: MetaCyc_GJ71_4225_MONOMER

649. MNXR20475_i, EC 2.7.1.95
   H(+) + a kanamycin-3-phosphate + ADP <=> kanamycins + ATP  (intracellular)
   Genes: MetaCyc_GJ71_2558_MONOMER or MetaCyc_GJ71_4719_MONOMER

650. N-(6-aminohexanoyl)-6-aminohexanoate amidohydrolase, EC 3.5.1.46
   H2O + N-(6-aminohexanoyl)-6-aminohexanoic acid zwitterion <=> 2 6-aminohexanoic acid zwitterion  (intracellular)
   Genes: MetaCyc_GJ71_3218_MONOMER

651. MNXR62124_i
   (S)-4,5-dihydroxypentane-2,3-dione <=> (2R,4S)-2-methyl-2,4-dihydroxydihydrofuran-3-one  (intracellular)

652. MNXR62125_i
   H2O + (2R,4S)-2-methyl-2,4-dihydroxydihydrofuran-3-one <=> (2R,4S)-2-methyltetrahydrofuran-2,3,3,4-tetrol  (intracellular)

653. MNXR63184_i
   2-acylglycerol <=> a monoacylglycerol  (intracellular)

654. MNXR38077_i, EC 2.7.1.101
   H(+) + ADP + D-tagatofuranose 6-phosphate(2-) <=> ATP + keto-D-tagatose  (intracellular)
   Genes: MetaCyc_GJ71_2031_MONOMER

655. RXN-14006
   S-methyl-5-thio-D-ribulose 1-phosphate(2-) <=> 1-methylthio-xylulose 5-phosphate: C6H11O7PS  (intracellular)

656. Nucleoside-2',3'-cyclic-phosphate 3'-nucleotidohydrolase, EC 3.1.4.16
   H2O + a nucleoside 2',3'-cyclic phosphate <=> H(+) + nucleoside 3'-phosphate  (intracellular)
   Genes: MetaCyc_GJ71_3636_MONOMER or MetaCyc_GJ71_4146_MONOMER

657. MNXR61833_i, EC 4.2.2.3
   alginate <=> oligosaccharides with 4-deoxy-α-L-erythro-hex-4-enopyranuronosyl end  (intracellular)
   Genes: MetaCyc_GJ71_3387_MONOMER

658. MNXR62139_i, EC 3.1.1.81
   H2O + N-butyryl-L-homoserine lactone <=> H(+) + N-(butyryl)-L-homoserine  (intracellular)
   Genes: MetaCyc_GJ71_3383_MONOMER

659. MNXR62226_i, EC 4.1.2.25
   glycolaldehyde + 2-amino-6-(hydroxymethyl)-7,8-dihydropteridin-4-ol <=> 7,8-dihydromonapterin  (intracellular)
   Genes: MetaCyc_GJ71_82_MONOMER

660. MNXR63918_i, EC 3.1.2.-
   H2O + 3-trans,5-cis-tetradecadienoyl-CoA <=> H(+) + CoA + 3-trans,5-cis-tetradecadienoate  (intracellular)

661. MNXR63919_i
   3-trans,5-cis-tetradecadienoyl-CoA <=> 2-trans,5-cis-tetradecadienoyl-CoA  (intracellular)

662. MNXR24269_i
   H2O + 2-trans,5-cis-tetradecadienoyl-CoA <=> 3-hydroxy-5-cis-tetradecenoyl-CoA  (intracellular)
   Genes: MetaCyc_GJ71_997_MONOMER or MetaCyc_GJ71_2385_MONOMER or MetaCyc_GJ71_2531_MONOMER or MetaCyc_GJ71_4536_MONOMER or MetaCyc_GJ71_5039_MONOMER

663. MNXR12096_i, EC 3.1.1.81
   H2O + AAI <=> H(+) + N-(3-oxooctanoyl)-L-homoserine  (intracellular)
   Genes: MetaCyc_GJ71_3383_MONOMER

664. MNXR20028_i, EC 4.2.99.18
   a 3'-terminal unsaturated sugar + a 5'-phosphopolynucleotide <=> a DNA containing abasic site  (intracellular)
   Genes: MetaCyc_GJ71_1639_MONOMER

665. MNXR62643_i, EC 3.2.1.14
   H2O + chitodextrin <=> N,N'-diacetylchitobiose  (intracellular)
   Genes: MetaCyc_GJ71_486_MONOMER

666. MNXR24206_i, EC 2.7.7.-
   an insertion sequence element IS30 <=> an insertion sequence IS30 with integrated transposon  (intracellular)
   Genes: MetaCyc_GJ71_5646_MONOMER or MetaCyc_GJ71_5647_MONOMER or MetaCyc_GJ71_5657_MONOMER or MetaCyc_GJ71_5737_MONOMER or MetaCyc_GJ71_5738_MONOMER or MetaCyc_GJ71_5746_MONOMER or MetaCyc_GJ71_5751_MONOMER or MetaCyc_GJ71_5776_MONOMER or MetaCyc_GJ71_5777_MONOMER or MetaCyc_GJ71_5778_MONOMER or MetaCyc_GJ71_414_MONOMER or MetaCyc_GJ71_415_MONOMER or MetaCyc_GJ71_1121_MONOMER or MetaCyc_GJ71_1122_MONOMER

667. 1-Phosphatidyl-D-myo-inositol inositolphosphohydrolase (cyclic-phosphate-forming), EC 4.6.1.13
   a 1-phosphatidyl-1D-myo-inositol <=> 1D-myo-inositol 1,2-cyclic phosphate(1-) + 1,2-diacyl-sn-glycerol  (intracellular)
   Genes: MetaCyc_GJ71_5837_MONOMER or MetaCyc_GJ71_3689_MONOMER

668. MNXR58744_i, EC 3.1.1.81
   H2O + N-(3-oxohexanoyl)homoserine lactone <=> H(+) + N-(3-oxohexanoyl)-L-homoserine  (intracellular)
   Genes: MetaCyc_GJ71_3383_MONOMER

669. MNXR61487_i, EC 2.1.1.63
   a DNA containing 6-O-methylguanine + peptidyl-cysteine <=> DNA (without 6-O-methylguanine) + a protein-S-methyl-L-cysteine  (intracellular)
   Genes: MetaCyc_GJ71_2062_MONOMER or MetaCyc_GJ71_3675_MONOMER or MetaCyc_GJ71_3676_MONOMER

670. MNXR63873_i, EC 2.7.7.-
   single-stranded DNA <=> a short RNA Segment  (intracellular)
   Genes: MetaCyc_GJ71_4313_MONOMER

671. MNXR20815_i, EC 3.1.1.81
   H2O + HAI-1 <=> H(+) + N-(3-hydroxybutanoyl)-L-homoserine  (intracellular)
   Genes: MetaCyc_GJ71_3383_MONOMER

672. MNXR19630_i, EC 3.1.1.81
   H2O + an acyl-homoserine lactone <=> an acyl-L-homoserine  (intracellular)
   Genes: MetaCyc_GJ71_3383_MONOMER

673. MNXR49556_i
   an epoxyqueuosine34 in tRNA <=> queuosine at position 34 of a tRNA  (intracellular)
   Genes: MetaCyc_GJ71_606_MONOMER

674. MNXR19648_i, EC 3.1.21.2
   an AP(apurinic or apyrimidinic) site created by glycosylic bond cleavage <=> AP site removed from DNA  (intracellular)
   Genes: MetaCyc_GJ71_4305_MONOMER

675. MNXR20822_i, EC 2.3.1.-
   a (R)-3-hydroxycerotoyl-[acp] <=> a trans-hexacos-2-enoyl-[acp] + H2O  (intracellular)

676. MNXR12158_i, EC 3.1.1.81
   H2O + VAI-2 <=> H(+) + N-(octanoyl)-L-homoserine  (intracellular)
   Genes: MetaCyc_GJ71_3383_MONOMER

677. MNXR21669_i, EC 4.2.1.-
   H2O + 5-chloro-4-hydroxy-2-oxopentanoate <=> 5-chloro-5-deoxy-D-ribonate  (intracellular)
   Genes: MetaCyc_GJ71_1888_MONOMER

678. MNXR62606_i, EC 3.1.1.29
   H2O + Asn-tRNA(Asn) <=> 2 H(+) + L-asparagine zwitterion + tRNA(Asn)  (intracellular)
   Genes: MetaCyc_GJ71_58_MONOMER

679. MNXR20567_i, EC 2.7.1.59
   H(+) + N-acetyl-D-glucosamine 6-phosphate + ADP <=> N-acetyl-beta-D-glucosamine + ATP  (intracellular)

680. MNXR12095_i, EC 3.1.1.81
   H2O + N-(3-oxododecanoyl)homoserine lactone <=> H(+) + N-(3-oxododecanoyl)-L-homoserine  (intracellular)
   Genes: MetaCyc_GJ71_3383_MONOMER

681. MNXR61873_i, EC 3.1.1.29
   H2O + N-substituted aminoacyl-tRNA <=> an N-substituted amino acid + polynucleotide  (intracellular)
   Genes: MetaCyc_GJ71_58_MONOMER

682. MNXR9193_i, EC 5.4.99.28
   a tRNA pseudouridine32 <=> a tRNA uridine32  (intracellular)
   Genes: MetaCyc_GJ71_1287_MONOMER or MetaCyc_GJ71_1375_MONOMER or MetaCyc_GJ71_3831_MONOMER

683. beta-Lactamhydrolase, EC 3.5.2.6
   beta-lactam + H2O <=> a substituted β-amino acid  (intracellular)
   Genes: MetaCyc_GJ71_2519_MONOMER or MetaCyc_GJ71_3371_MONOMER

684. MNXR19906_i, EC 3.4.21.88
   cleaved repressor LexA <=> repressor LexA  (intracellular)
   Genes: MetaCyc_GJ71_3639_MONOMER

685. MNXR24139_i, EC 3.2.2.23
   an AP(apurinic or apyrimidinic) site created by glycosylic bond cleavage <=> a damaged DNA (purine or pyrimidine)  (intracellular)
   Genes: MetaCyc_GJ71_4595_MONOMER

686. MNXR61929_i, EC 4.1.99.3
   cyclobutadipyrimidine <=> DNA-Adjacent-Pyrimidines  (intracellular)
   Genes: MetaCyc_GJ71_3101_MONOMER

687. MNXR49336_i, EC 5.2.1.8
   peptidylproline (ω = 180) <=> peptidylproline (ω = 0)  (intracellular)
   Genes: MetaCyc_GJ71_4081_MONOMER

688. MNXR9197_i, EC 5.4.99.20
   a 23S rRNA pseudouridine2457 <=> a 23S rRNA uridine2457  (intracellular)
   Genes: MetaCyc_GJ71_1287_MONOMER or MetaCyc_GJ71_1375_MONOMER or MetaCyc_GJ71_3831_MONOMER

689. MNXR9199_i, EC 5.4.99.22
   a pseudouridine2605 in 23S rRNA <=> a 23S rRNA uridine2605  (intracellular)
   Genes: MetaCyc_GJ71_1287_MONOMER or MetaCyc_GJ71_1375_MONOMER or MetaCyc_GJ71_1559_MONOMER or MetaCyc_GJ71_3831_MONOMER

690. MNXR2316_i, EC 6.3.3.2
   (6R)-5,10-methenyltetrahydrofolate + ADP + phosphate <=> (6S)-5-formyltetrahydrofolate(2-) + ATP  (intracellular)
   Genes: MetaCyc_GJ71_4285_MONOMER

691. MNXR21745_i, EC 5.4.99.24
   a 23S rRNA pseudouridine955/2504/2580 <=> a 23S rRNA uridine955/2504/2580  (intracellular)
   Genes: MetaCyc_GJ71_1287_MONOMER or MetaCyc_GJ71_1375_MONOMER or MetaCyc_GJ71_3831_MONOMER

692. MNXR19561_i, EC 2.7.10.1, 2.7.10.2
   H(+) + ADP + a protein-L-tyrosine phosphate <=> ATP + a [protein]-L-tyrosine  (intracellular)
   Genes: MetaCyc_GJ71_5338_MONOMER or MetaCyc_GJ71_5340_MONOMER

693. MNXR20666_i, EC 3.1.3.48
   H2O + a protein-L-tyrosine phosphate <=> a [protein]-L-tyrosine + phosphate  (intracellular)
   Genes: MetaCyc_GJ71_5337_MONOMER

694. MNXR9198_i, EC 5.4.99.21
   a 23S rRNA pseudouridine2604 <=> a uridine2604 in 23S rRNA  (intracellular)
   Genes: MetaCyc_GJ71_1287_MONOMER or MetaCyc_GJ71_1375_MONOMER or MetaCyc_GJ71_3831_MONOMER

695. ATP:D-hexose 6-phosphotransferase, EC 2.7.1.1
   H(+) + D-hexose 6-phosphate + ADP <=> D-hexose + ATP  (intracellular)
   Genes: MetaCyc_GJ71_2028_MONOMER or MetaCyc_GJ71_4283_MONOMER

696. MNXR24544_i, EC 2.3.1.-
   a (R)-3-hydroxylignoceroyl-[acp] <=> a trans-tetracos-2-enoyl-[acp] + H2O  (intracellular)

697. MNXR21744_i, EC 5.4.99.23
   a 23S rRNA pseudouridine1911/1915/1917 <=> a 23S rRNA uridine1911/1915/1917  (intracellular)
   Genes: MetaCyc_GJ71_1287_MONOMER or MetaCyc_GJ71_1375_MONOMER or MetaCyc_GJ71_3831_MONOMER

698. MNXR61924_i, EC 5.3.1.3
   D-lyxose <=> D-ribulose  (intracellular)
   Genes: MetaCyc_GJ71_3118_MONOMER

699. MNXR36219_i, EC 2.7.1.145
   2'-deoxynucleoside 5'-phosphate (0) + ADP <=> ATP + deoxyribonucleoside  (intracellular)
   Genes: MetaCyc_GJ71_20_MONOMER or MetaCyc_GJ71_21_MONOMER

700. BIOMASS_REACTION
   glycine + L-tyrosine zwitterion + L-aspartate(1-) + L-lysinium(1+) + L-threonine zwitterion + L-isoleucine zwitterion + L-leucine zwitterion + L-valine zwitterion + L-argininium(1+) + L-asparagine zwitterion + glutamate(1-) + L-glutamine zwitterion + L-proline + L-histidine zwitterion + L-alanine zwitterion + L-serine + L-cysteine zwitterion + L-methionine zwitterion + L-phenylalanine + L-tryptophan zwitterion + AMP + GMP(3-) + CMP + UMP(2-) + dAMP + dGMP(2-) + dCMP(2-) + dTMP + glycogen + ATP => ADP + phosphate + biomass  (biomass)

701. MNXR19827_i, EC 3.4.11.-, 3.4.11.2, 3.4.21.-
   polypeptide <=> 2 polypeptide  (intracellular)
   Genes: MetaCyc_GJ71_3517_MONOMER or MetaCyc_GJ71_5523_MONOMER

702. Phosphoprotein phosphohydrolase, EC 3.1.3.16
   H2O + a phosphoprotein <=> protein polypeptide chain + phosphate  (intracellular)
   Genes: MetaCyc_GJ71_3799_MONOMER

703. ATP:protein phosphotransferase, EC 2.7.1.13, 2.7.11.1, 2.7.11.10, 2.7.11.11, 2.7.11.12, 2.7.11.13, 2.7.11.17, 2.7.11.21, 2.7.11.22, 2.7.11.24, 2.7.11.25, 2.7.11.30, 2.7.11.8, 2.7.11.9, 2.7.12.1, 2.7.12.2
   ATP + protein polypeptide chain <=> a phosphoprotein + ADP  (intracellular)
   Genes: MetaCyc_GJ71_2555_MONOMER or MetaCyc_GJ71_3798_MONOMER

704. MNXR20651_i, EC 2.7.4.1
   ATP + long chain polyphosphate <=> long chain polyphosphate + ADP  (intracellular)
   Genes: MetaCyc_GJ71_4003_MONOMER